Chlorocyclohexane and chlorobenzene degradation in Singulisphaera acidiphila (strain ATCC BAA-1392 / DSM 18658 / VKM B-2454 / MOB10)
Subsystem of Path2Models BMID000000142412, a genome-scale metabolic model of Singulisphaera acidiphila (strain ATCC BAA-1392 / DSM 18658 / VKM B-2454 / MOB10). It holds 16 reactions and 5 genes.
The model assigns no subsystems; reactions are grouped by the KEGG pathway of their KEGG reaction, so a group may be only a fragment of its pathway. Arrows are two-way because the pipeline did not curate directions.

- H2O + trans-dienelactone <-> H(+) + maleylacetate in the intracellular. 4-carboxymethylenebut-2-en-4-olide lactonohydrolase (EC 3.1.1.45), encoded by Sinac_7123.
- H2O + 4-carboxylatomethylenebut-2-en-4-olide <-> H(+) + maleylacetate in the intracellular. 4-Carboxymethylenebut-2-en-4-olide lactonohydrolase (EC 3.1.1.45), encoded by Sinac_7123.
- 2 H(+) + 2-chloro-cis,cis-muconate(2-) <-> 3-chlorocatechol + dioxygen in the intracellular. catechol:oxygen 1,2-oxidoreductase (EC 1.13.11.1), encoded by Sinac_3757.
- H(+) + 2,3,5-trichloro-cis,cis-muconate(2-) <-> dioxygen + 3,4,6-trichlorocatechol in the intracellular. catechol:oxygen 1,2-oxidoreductase (EC 1.13.11.1), encoded by Sinac_3757.
- H(+) + NADH(2-) + benzene + dioxygen <-> cis-1,2-dihydrobenzene-1,2-diol + NAD(+) in the intracellular. benzene,NADH:oxygene 1,2-oxidoreductase (EC 1.14.12.3), encoded by Sinac_5289.
- 2 H(+) + 3-chloro-cis,cis-muconate(2-) <-> 4-chlorocatechol + dioxygen in the intracellular. R04258 (EC 1.13.11.1), encoded by Sinac_3757.
- H(+) + tetrachloro-cis,cis-muconate(2-) <-> dioxygen + tetrachlorocatechol in the intracellular. tetrachlorocatechol:oxygen 1,2-oxidoreductase (EC 1.13.11.1), encoded by Sinac_3757.
- H2O + (3R,6R)-1,3,4,6-tetrachlorocyclohexa-1,4-diene <-> H(+) + 2,4,5-trichlorocyclohexa-2,5-dien-1-ol + Cl(-) in the intracellular. 1,3,4,6-tetrachloro-1,4-cyclohexadiene chlorohydrolase (EC 3.8.1.5), encoded by Sinac_3640.
- H2O + 2,4,5-trichlorocyclohexa-2,5-dien-1-ol <-> H(+) + Cl(-) + 2,5-dichloro-2,5-cyclohexadiene-1,4-diol in the intracellular. R05370 (EC 3.8.1.5), encoded by Sinac_3640.
- H2O + beta-hexachlorocyclohexane <-> H(+) + Cl(-) + beta-2,3,4,5,6-Pentachlorocyclohexanol in the intracellular. beta-hexachlorocyclohexane halidohydrolase (EC 3.8.1.5), encoded by Sinac_3640.
- H2O + beta-2,3,4,5,6-Pentachlorocyclohexanol <-> H(+) + Cl(-) + beta-2,3,5,6-Tetrachloro-1,4-cyclohexanediol in the intracellular. beta-2,3,4,5,6-Pentachlorocyclohexanol halidohydrolase (EC 3.8.1.5), encoded by Sinac_3640.
- H(+) + 3-chloro-cis,cis-muconate(2-) <-> CO(2) + Cl(-) + protoanemonin in the intracellular. R05390 (EC 5.5.1.1), encoded by Sinac_7375.
- H2O + protoanemonin <-> H(+) + cis-Acetylacrylate in the intracellular. Protoanemonin lactonohydrolase (EC 3.1.1.45), encoded by Sinac_7123.
- H2O + 2,5-dichloro-trans-dienelactone <-> H(+) + 2,5-dichloro-4-oxohex-2-enedioate(2-) in the intracellular. 4-carboxymethylenebut-2-en-4-olide lactonohydrolase (EC 3.1.1.45), encoded by Sinac_7123.
- H2O + cis-2-chloro-4-carboxylatomethylenebut-2-en-1,4-olide <-> H(+) + 2-chloromaleylacetate in the intracellular. R05511 (EC 3.1.1.45), encoded by Sinac_7123.
- H2O + 2,3,5-Trichlorodienelactone <-> H(+) + 2,3,5-trichloromaleylacetic acid in the intracellular. 2,3,5-trichlorodienelactone lactonohydrolase (EC 3.1.1.45), encoded by Sinac_7123.

Genes: Sinac_7123, Sinac_3757, Sinac_3640, Sinac_5289, Sinac_7375